Metabolic pathways - Emiliania huxleyi (part 1 of 9)
KEGG pathway ehx01100
Organism: Emiliania huxleyi (Eukaryotes > Protists > other Eukaryota > Haptophyta)
The steps and any description are KEGG's general ones. This genome's genes are matched to them by orthology.
Class: Pathway map

## Fatty acid biosynthesis, elongation (module M00083, complete in this genome)
1) Acetyl-[acyl-carrier protein] + Malonyl-[acyl-carrier protein] <=> Acetoacetyl-[acp]. Acetyl-[acyl-carrier protein] + Malonyl-[acyl-carrier protein] <=> Acetoacetyl-[acp] + CO2 + Acyl-carrier protein (R04355, EC 2.3.1.179). Catalysed by 3-oxoacyl-[acyl-carrier-protein] synthase II: EMIHUDRAFT_111887, EMIHUDRAFT_415523, EMIHUDRAFT_438034.
2) Acetoacetyl-[acp] <=> (3R)-3-Hydroxybutanoyl-[acyl-carrier protein]. (3R)-3-Hydroxybutanoyl-[acyl-carrier protein] + NADP+ <=> Acetoacetyl-[acp] + NADPH + H+ (R04533, EC 1.1.1.100). Catalysed by 3-oxoacyl-[acyl-carrier protein] reductase: EMIHUDRAFT_438770, EMIHUDRAFT_462459, EMIHUDRAFT_468694.
3) (3R)-3-Hydroxybutanoyl-[acyl-carrier protein] <=> But-2-enoyl-[acyl-carrier protein]. (3R)-3-Hydroxybutanoyl-[acyl-carrier protein] <=> But-2-enoyl-[acyl-carrier protein] + H2O (R04428, EC 4.2.1.59). Catalysed by 3-hydroxyacyl-[acyl-carrier-protein] dehydratase: EMIHUDRAFT_349920, EMIHUDRAFT_369379.
4) But-2-enoyl-[acyl-carrier protein] <=> Butyryl-[acp]. Butyryl-[acp] + NAD+ <=> But-2-enoyl-[acyl-carrier protein] + NADH + H+ (R04429, EC 1.3.1.9). Catalysed by enoyl-[acyl-carrier protein] reductase I: EMIHUDRAFT_462385. Alternatively: Butyryl-[acp] + NADP+ <=> But-2-enoyl-[acyl-carrier protein] + NADPH + H+ (R04430, EC 1.3.1.10). Catalysed by enoyl-[acyl-carrier protein] reductase I: EMIHUDRAFT_462385.
5) Butyryl-[acp] + Malonyl-[acyl-carrier protein] <=> 3-Oxohexanoyl-[acp]. Butyryl-[acp] + Malonyl-[acyl-carrier protein] <=> 3-Oxohexanoyl-[acp] + CO2 + Acyl-carrier protein (R04952, EC 2.3.1.179). Catalysed by 3-oxoacyl-[acyl-carrier-protein] synthase II: EMIHUDRAFT_111887, EMIHUDRAFT_415523, EMIHUDRAFT_438034.
6) 3-Oxohexanoyl-[acp] <=> (3R)-3-Hydroxyhexanoyl-[acyl-carrier protein]. (3R)-3-Hydroxyhexanoyl-[acyl-carrier protein] + NADP+ <=> 3-Oxohexanoyl-[acp] + NADPH + H+ (R04953, EC 1.1.1.100). Catalysed by 3-oxoacyl-[acyl-carrier protein] reductase: EMIHUDRAFT_438770, EMIHUDRAFT_462459, EMIHUDRAFT_468694.
7) (3R)-3-Hydroxyhexanoyl-[acyl-carrier protein] <=> trans-Hex-2-enoyl-[acp]. (3R)-3-Hydroxyhexanoyl-[acyl-carrier protein] <=> trans-Hex-2-enoyl-[acp] + H2O (R04954, EC 4.2.1.59). Catalysed by 3-hydroxyacyl-[acyl-carrier-protein] dehydratase: EMIHUDRAFT_349920, EMIHUDRAFT_369379.
8) trans-Hex-2-enoyl-[acp] <=> Hexanoyl-[acp]. Hexanoyl-[acp] + NAD+ <=> trans-Hex-2-enoyl-[acp] + NADH + H+ (R04955, EC 1.3.1.9). Catalysed by enoyl-[acyl-carrier protein] reductase I: EMIHUDRAFT_462385. Alternatively: Hexanoyl-[acp] + NADP+ <=> trans-Hex-2-enoyl-[acp] + NADPH + H+ (R04956, EC 1.3.1.10). Catalysed by enoyl-[acyl-carrier protein] reductase I: EMIHUDRAFT_462385.
9) Hexanoyl-[acp] + Malonyl-[acyl-carrier protein] <=> 3-Oxooctanoyl-[acp]. Hexanoyl-[acp] + Malonyl-[acyl-carrier protein] <=> 3-Oxooctanoyl-[acp] + CO2 + Acyl-carrier protein (R04957, EC 2.3.1.179). Catalysed by 3-oxoacyl-[acyl-carrier-protein] synthase II: EMIHUDRAFT_111887, EMIHUDRAFT_415523, EMIHUDRAFT_438034.
10) 3-Oxooctanoyl-[acp] <=> (3R)-3-Hydroxyoctanoyl-[acyl-carrier protein]. (3R)-3-Hydroxyoctanoyl-[acyl-carrier protein] + NADP+ <=> 3-Oxooctanoyl-[acp] + NADPH + H+ (R04536, EC 1.1.1.100). Catalysed by 3-oxoacyl-[acyl-carrier protein] reductase: EMIHUDRAFT_438770, EMIHUDRAFT_462459, EMIHUDRAFT_468694.
11) (3R)-3-Hydroxyoctanoyl-[acyl-carrier protein] <=> trans-Oct-2-enoyl-[acp]. (3R)-3-Hydroxyoctanoyl-[acyl-carrier protein] <=> trans-Oct-2-enoyl-[acp] + H2O (R04537, EC 4.2.1.59). Catalysed by 3-hydroxyacyl-[acyl-carrier-protein] dehydratase: EMIHUDRAFT_349920, EMIHUDRAFT_369379.
12) trans-Oct-2-enoyl-[acp] <=> Octanoyl-[acp]. Octanoyl-[acp] + NAD+ <=> trans-Oct-2-enoyl-[acp] + NADH + H+ (R04958, EC 1.3.1.9). Catalysed by enoyl-[acyl-carrier protein] reductase I: EMIHUDRAFT_462385. Alternatively: Octanoyl-[acp] + NADP+ <=> trans-Oct-2-enoyl-[acp] + NADPH + H+ (R04959, EC 1.3.1.10). Catalysed by enoyl-[acyl-carrier protein] reductase I: EMIHUDRAFT_462385.
13) Octanoyl-[acp] + Malonyl-[acyl-carrier protein] <=> 3-Oxodecanoyl-[acp]. Octanoyl-[acp] + Malonyl-[acyl-carrier protein] <=> 3-Oxodecanoyl-[acp] + CO2 + Acyl-carrier protein (R04960, EC 2.3.1.179). Catalysed by 3-oxoacyl-[acyl-carrier-protein] synthase II: EMIHUDRAFT_111887, EMIHUDRAFT_415523, EMIHUDRAFT_438034.
14) 3-Oxodecanoyl-[acp] <=> (3R)-3-Hydroxydecanoyl-[acyl-carrier protein]. (3R)-3-Hydroxydecanoyl-[acyl-carrier protein] + NADP+ <=> 3-Oxodecanoyl-[acp] + NADPH (R04534, EC 1.1.1.100). Catalysed by 3-oxoacyl-[acyl-carrier protein] reductase: EMIHUDRAFT_438770, EMIHUDRAFT_462459, EMIHUDRAFT_468694.
15) (3R)-3-Hydroxydecanoyl-[acyl-carrier protein] <=> trans-Dec-2-enoyl-[acp]. (3R)-3-Hydroxydecanoyl-[acyl-carrier protein] <=> trans-Dec-2-enoyl-[acp] + H2O (R04535, EC 4.2.1.59). Catalysed by 3-hydroxyacyl-[acyl-carrier-protein] dehydratase: EMIHUDRAFT_349920, EMIHUDRAFT_369379.
16) trans-Dec-2-enoyl-[acp] <=> Decanoyl-[acp]. Decanoyl-[acp] + NAD+ <=> trans-Dec-2-enoyl-[acp] + NADH + H+ (R04961, EC 1.3.1.9). Catalysed by enoyl-[acyl-carrier protein] reductase I: EMIHUDRAFT_462385. Alternatively: Decanoyl-[acp] + NADP+ <=> trans-Dec-2-enoyl-[acp] + NADPH + H+ (R04962, EC 1.3.1.10). Catalysed by enoyl-[acyl-carrier protein] reductase I: EMIHUDRAFT_462385.
17) Decanoyl-[acp] + Malonyl-[acyl-carrier protein] <=> 3-Oxododecanoyl-[acp]. Decanoyl-[acp] + Malonyl-[acyl-carrier protein] <=> 3-Oxododecanoyl-[acp] + CO2 + Acyl-carrier protein (R04963, EC 2.3.1.179). Catalysed by 3-oxoacyl-[acyl-carrier-protein] synthase II: EMIHUDRAFT_111887, EMIHUDRAFT_415523, EMIHUDRAFT_438034.
18) 3-Oxododecanoyl-[acp] <=> (3R)-3-Hydroxydodecanoyl-[acyl-carrier protein]. (3R)-3-Hydroxydodecanoyl-[acyl-carrier protein] + NADP+ <=> 3-Oxododecanoyl-[acp] + NADPH + H+ (R04964, EC 1.1.1.100). Catalysed by 3-oxoacyl-[acyl-carrier protein] reductase: EMIHUDRAFT_438770, EMIHUDRAFT_462459, EMIHUDRAFT_468694.
19) (3R)-3-Hydroxydodecanoyl-[acyl-carrier protein] <=> trans-Dodec-2-enoyl-[acp]. (3R)-3-Hydroxydodecanoyl-[acyl-carrier protein] <=> trans-Dodec-2-enoyl-[acp] + H2O (R04965, EC 4.2.1.59). Catalysed by 3-hydroxyacyl-[acyl-carrier-protein] dehydratase: EMIHUDRAFT_349920, EMIHUDRAFT_369379.
20) trans-Dodec-2-enoyl-[acp] <=> Dodecanoyl-[acyl-carrier protein]. Dodecanoyl-[acyl-carrier protein] + NAD+ <=> trans-Dodec-2-enoyl-[acp] + NADH + H+ (R04724, EC 1.3.1.9). Catalysed by enoyl-[acyl-carrier protein] reductase I: EMIHUDRAFT_462385. Alternatively: Dodecanoyl-[acyl-carrier protein] + NADP+ <=> trans-Dodec-2-enoyl-[acp] + NADPH + H+ (R04725, EC 1.3.1.10). Catalysed by enoyl-[acyl-carrier protein] reductase I: EMIHUDRAFT_462385.
21) Dodecanoyl-[acyl-carrier protein] + Malonyl-[acyl-carrier protein] <=> 3-Oxotetradecanoyl-[acp]. Dodecanoyl-[acyl-carrier protein] + Malonyl-[acyl-carrier protein] <=> 3-Oxotetradecanoyl-[acp] + CO2 + Acyl-carrier protein (R04726, EC 2.3.1.179). Catalysed by 3-oxoacyl-[acyl-carrier-protein] synthase II: EMIHUDRAFT_111887, EMIHUDRAFT_415523, EMIHUDRAFT_438034.
22) 3-Oxotetradecanoyl-[acp] <=> (3R)-3-Hydroxytetradecanoyl-[acyl-carrier protein]. (3R)-3-Hydroxytetradecanoyl-[acyl-carrier protein] + NADP+ <=> 3-Oxotetradecanoyl-[acp] + NADPH + H+ (R04566, EC 1.1.1.100). Catalysed by 3-oxoacyl-[acyl-carrier protein] reductase: EMIHUDRAFT_438770, EMIHUDRAFT_462459, EMIHUDRAFT_468694.
23) (3R)-3-Hydroxytetradecanoyl-[acyl-carrier protein] <=> trans-Tetradec-2-enoyl-[acp]. (3R)-3-Hydroxytetradecanoyl-[acyl-carrier protein] <=> trans-Tetradec-2-enoyl-[acp] + H2O (R04568, EC 4.2.1.59). Catalysed by 3-hydroxyacyl-[acyl-carrier-protein] dehydratase: EMIHUDRAFT_349920, EMIHUDRAFT_369379.
24) trans-Tetradec-2-enoyl-[acp] <=> Tetradecanoyl-[acp]. Tetradecanoyl-[acp] + NAD+ <=> trans-Tetradec-2-enoyl-[acp] + NADH + H+ (R04966, EC 1.3.1.9). Catalysed by enoyl-[acyl-carrier protein] reductase I: EMIHUDRAFT_462385. Alternatively: Tetradecanoyl-[acp] + NADP+ <=> trans-Tetradec-2-enoyl-[acp] + NADPH + H+ (R04967, EC 1.3.1.10). Catalysed by enoyl-[acyl-carrier protein] reductase I: EMIHUDRAFT_462385.
25) Tetradecanoyl-[acp] + Malonyl-[acyl-carrier protein] <=> 3-Oxohexadecanoyl-[acp]. Tetradecanoyl-[acp] + Malonyl-[acyl-carrier protein] <=> 3-Oxohexadecanoyl-[acp] + CO2 + Acyl-carrier protein (R04968, EC 2.3.1.179). Catalysed by 3-oxoacyl-[acyl-carrier-protein] synthase II: EMIHUDRAFT_111887, EMIHUDRAFT_415523, EMIHUDRAFT_438034.
26) 3-Oxohexadecanoyl-[acp] <=> (3R)-3-Hydroxypalmitoyl-[acyl-carrier protein]. (3R)-3-Hydroxypalmitoyl-[acyl-carrier protein] + NADP+ <=> 3-Oxohexadecanoyl-[acp] + NADPH + H+ (R04543, EC 1.1.1.100). Catalysed by 3-oxoacyl-[acyl-carrier protein] reductase: EMIHUDRAFT_438770, EMIHUDRAFT_462459, EMIHUDRAFT_468694.
27) (3R)-3-Hydroxypalmitoyl-[acyl-carrier protein] <=> trans-Hexadec-2-enoyl-[acp]. (3R)-3-Hydroxypalmitoyl-[acyl-carrier protein] <=> trans-Hexadec-2-enoyl-[acp] + H2O (R04544, EC 4.2.1.59). Catalysed by 3-hydroxyacyl-[acyl-carrier-protein] dehydratase: EMIHUDRAFT_349920, EMIHUDRAFT_369379.
28) trans-Hexadec-2-enoyl-[acp] <=> Hexadecanoyl-[acp]. Hexadecanoyl-[acp] + NAD+ <=> trans-Hexadec-2-enoyl-[acp] + NADH + H+ (R04969, EC 1.3.1.9). Catalysed by enoyl-[acyl-carrier protein] reductase I: EMIHUDRAFT_462385. Alternatively: Hexadecanoyl-[acp] + NADP+ <=> trans-Hexadec-2-enoyl-[acp] + NADPH + H+ (R04970, EC 1.3.1.10). Catalysed by enoyl-[acyl-carrier protein] reductase I: EMIHUDRAFT_462385.

## beta-Oxidation (module M00087, complete in this genome)
1) Palmitoyl-CoA <=> trans-Hexadec-2-enoyl-CoA. Palmitoyl-CoA + FAD <=> trans-Hexadec-2-enoyl-CoA + FADH2 (R01279, EC 1.3.3.6, 1.3.8.8). Catalysed by acyl-CoA oxidase: EMIHUDRAFT_436719, EMIHUDRAFT_440481; long-chain-acyl-CoA dehydrogenase: EMIHUDRAFT_360281.
2) trans-Hexadec-2-enoyl-CoA <=> (S)-3-Hydroxyhexadecanoyl-CoA. (S)-3-Hydroxyhexadecanoyl-CoA <=> trans-Hexadec-2-enoyl-CoA + H2O (R04738, EC 4.2.1.17). Catalysed by enoyl-CoA hydratase / long-chain 3-hydroxyacyl-CoA dehydrogenase: EMIHUDRAFT_239062, EMIHUDRAFT_436024, EMIHUDRAFT_442209.
3) (S)-3-Hydroxyhexadecanoyl-CoA <=> 3-Oxopalmitoyl-CoA. (S)-3-Hydroxyhexadecanoyl-CoA + NAD+ <=> 3-Oxopalmitoyl-CoA + NADH + H+ (R04737, EC 1.1.1.211). Catalysed by enoyl-CoA hydratase / long-chain 3-hydroxyacyl-CoA dehydrogenase: EMIHUDRAFT_239062, EMIHUDRAFT_436024, EMIHUDRAFT_442209.
4) 3-Oxopalmitoyl-CoA <=> Tetradecanoyl-CoA + Acetyl-CoA. Tetradecanoyl-CoA + Acetyl-CoA <=> CoA + 3-Oxopalmitoyl-CoA (R03991, EC 2.3.1.16). Catalysed by acetyl-CoA acyltransferase: EMIHUDRAFT_434807, ACAT1 (EMIHUDRAFT_445047).
5) Tetradecanoyl-CoA <=> trans-Tetradec-2-enoyl-CoA. Tetradecanoyl-CoA + FAD <=> trans-Tetradec-2-enoyl-CoA + FADH2 (R03990, EC 1.3.3.6, 1.3.8.8). Catalysed by acyl-CoA oxidase: EMIHUDRAFT_436719, EMIHUDRAFT_440481; long-chain-acyl-CoA dehydrogenase: EMIHUDRAFT_360281.
6) trans-Tetradec-2-enoyl-CoA <=> (S)-3-Hydroxytetradecanoyl-CoA. (S)-3-Hydroxytetradecanoyl-CoA <=> trans-Tetradec-2-enoyl-CoA + H2O (R04740, EC 4.2.1.17). Catalysed by enoyl-CoA hydratase / long-chain 3-hydroxyacyl-CoA dehydrogenase: EMIHUDRAFT_239062, EMIHUDRAFT_436024, EMIHUDRAFT_442209.
7) (S)-3-Hydroxytetradecanoyl-CoA <=> 3-Oxotetradecanoyl-CoA. (S)-3-Hydroxytetradecanoyl-CoA + NAD+ <=> 3-Oxotetradecanoyl-CoA + NADH (R04739, EC 1.1.1.211). Catalysed by enoyl-CoA hydratase / long-chain 3-hydroxyacyl-CoA dehydrogenase: EMIHUDRAFT_239062, EMIHUDRAFT_436024, EMIHUDRAFT_442209.
8) 3-Oxotetradecanoyl-CoA <=> Lauroyl-CoA + Acetyl-CoA. Lauroyl-CoA + Acetyl-CoA <=> CoA + 3-Oxotetradecanoyl-CoA (R03858, EC 2.3.1.16). Catalysed by acetyl-CoA acyltransferase: EMIHUDRAFT_434807, ACAT1.
9) Lauroyl-CoA <=> 2-trans-Dodecenoyl-CoA. Lauroyl-CoA + FAD <=> 2-trans-Dodecenoyl-CoA + FADH2 (R03857, EC 1.3.3.6, 1.3.8.8). Catalysed by acyl-CoA oxidase: EMIHUDRAFT_436719, EMIHUDRAFT_440481; long-chain-acyl-CoA dehydrogenase: EMIHUDRAFT_360281.
10) 2-trans-Dodecenoyl-CoA <=> (S)-3-Hydroxydodecanoyl-CoA. (S)-3-Hydroxydodecanoyl-CoA <=> 2-trans-Dodecenoyl-CoA + H2O (R04170, EC 4.2.1.17). Catalysed by enoyl-CoA hydratase / long-chain 3-hydroxyacyl-CoA dehydrogenase: EMIHUDRAFT_239062, EMIHUDRAFT_436024, EMIHUDRAFT_442209.
11) (S)-3-Hydroxydodecanoyl-CoA <=> 3-Oxododecanoyl-CoA. (S)-3-Hydroxydodecanoyl-CoA + NAD+ <=> 3-Oxododecanoyl-CoA + NADH + H+ (R04741, EC 1.1.1.211). Catalysed by enoyl-CoA hydratase / long-chain 3-hydroxyacyl-CoA dehydrogenase: EMIHUDRAFT_239062, EMIHUDRAFT_436024, EMIHUDRAFT_442209.
12) 3-Oxododecanoyl-CoA <=> Decanoyl-CoA + Acetyl-CoA. Decanoyl-CoA + Acetyl-CoA <=> CoA + 3-Oxododecanoyl-CoA (R04742, EC 2.3.1.16). Catalysed by acetyl-CoA acyltransferase: EMIHUDRAFT_434807, ACAT1.
13) Decanoyl-CoA <=> trans-Dec-2-enoyl-CoA. Decanoyl-CoA + FAD <=> trans-Dec-2-enoyl-CoA + FADH2 (R04754, EC 1.3.3.6, 1.3.8.8). Catalysed by acyl-CoA oxidase: EMIHUDRAFT_436719, EMIHUDRAFT_440481; long-chain-acyl-CoA dehydrogenase: EMIHUDRAFT_360281.
14) trans-Dec-2-enoyl-CoA <=> (S)-Hydroxydecanoyl-CoA. (S)-Hydroxydecanoyl-CoA <=> trans-Dec-2-enoyl-CoA + H2O (R04744, EC 4.2.1.17). Catalysed by enoyl-CoA hydratase / long-chain 3-hydroxyacyl-CoA dehydrogenase: EMIHUDRAFT_239062, EMIHUDRAFT_436024, EMIHUDRAFT_442209.
15) (S)-Hydroxydecanoyl-CoA <=> 3-Oxodecanoyl-CoA. (S)-Hydroxydecanoyl-CoA + NAD+ <=> 3-Oxodecanoyl-CoA + NADH + H+ (R04743, EC 1.1.1.211). Catalysed by enoyl-CoA hydratase / long-chain 3-hydroxyacyl-CoA dehydrogenase: EMIHUDRAFT_239062, EMIHUDRAFT_436024, EMIHUDRAFT_442209.
16) 3-Oxodecanoyl-CoA <=> Octanoyl-CoA + Acetyl-CoA. Octanoyl-CoA + Acetyl-CoA <=> CoA + 3-Oxodecanoyl-CoA (R03778, EC 2.3.1.16). Catalysed by acetyl-CoA acyltransferase: EMIHUDRAFT_434807, ACAT1.
17) Octanoyl-CoA <=> trans-Oct-2-enoyl-CoA. Octanoyl-CoA + FAD <=> trans-Oct-2-enoyl-CoA + FADH2 (R03777, EC 1.3.3.6, 1.3.8.8). Catalysed by acyl-CoA oxidase: EMIHUDRAFT_436719, EMIHUDRAFT_440481; long-chain-acyl-CoA dehydrogenase: EMIHUDRAFT_360281.
18) trans-Oct-2-enoyl-CoA <=> (S)-3-Hydroxyoctanoyl-CoA. (S)-3-Hydroxyoctanoyl-CoA <=> trans-Oct-2-enoyl-CoA + H2O (R04746, EC 4.2.1.17). Catalysed by enoyl-CoA hydratase / long-chain 3-hydroxyacyl-CoA dehydrogenase: EMIHUDRAFT_239062, EMIHUDRAFT_436024, EMIHUDRAFT_442209.
19) (S)-3-Hydroxyoctanoyl-CoA <=> 3-Oxooctanoyl-CoA. (S)-3-Hydroxyoctanoyl-CoA + NAD+ <=> 3-Oxooctanoyl-CoA + NADH + H+ (R04745, EC 1.1.1.211). Catalysed by enoyl-CoA hydratase / long-chain 3-hydroxyacyl-CoA dehydrogenase: EMIHUDRAFT_239062, EMIHUDRAFT_436024, EMIHUDRAFT_442209.
20) 3-Oxooctanoyl-CoA <=> Hexanoyl-CoA + Acetyl-CoA. Hexanoyl-CoA + Acetyl-CoA <=> CoA + 3-Oxooctanoyl-CoA (R04747, EC 2.3.1.16). Catalysed by acetyl-CoA acyltransferase: EMIHUDRAFT_434807, ACAT1.
21) Hexanoyl-CoA <=> trans-Hex-2-enoyl-CoA. Hexanoyl-CoA + FAD <=> trans-Hex-2-enoyl-CoA + FADH2 (R04751, EC 1.3.3.6, 1.3.8.1, 1.3.8.5, 1.3.8.8). Catalysed by acyl-CoA oxidase: EMIHUDRAFT_436719, EMIHUDRAFT_440481; butyryl-CoA dehydrogenase: EMIHUDRAFT_437926; long-chain-acyl-CoA dehydrogenase: EMIHUDRAFT_360281; short-chain 2-methylacyl-CoA dehydrogenase: EMIHUDRAFT_464665.
22) trans-Hex-2-enoyl-CoA <=> (S)-Hydroxyhexanoyl-CoA. (S)-Hydroxyhexanoyl-CoA <=> trans-Hex-2-enoyl-CoA + H2O (R04749, EC 4.2.1.17). Catalysed by enoyl-CoA hydratase / long-chain 3-hydroxyacyl-CoA dehydrogenase: EMIHUDRAFT_239062, EMIHUDRAFT_436024, EMIHUDRAFT_442209.
23) (S)-Hydroxyhexanoyl-CoA <=> 3-Oxohexanoyl-CoA. (S)-Hydroxyhexanoyl-CoA + NAD+ <=> 3-Oxohexanoyl-CoA + NADH + H+ (R04748, EC 1.1.1.211). Catalysed by enoyl-CoA hydratase / long-chain 3-hydroxyacyl-CoA dehydrogenase: EMIHUDRAFT_239062, EMIHUDRAFT_436024, EMIHUDRAFT_442209.
24) 3-Oxohexanoyl-CoA <=> Butanoyl-CoA + Acetyl-CoA. Acetyl-CoA + Butanoyl-CoA <=> CoA + 3-Oxohexanoyl-CoA (R01177, EC 2.3.1.16, 2.3.1.9). Catalysed by acetyl-CoA C-acetyltransferase: EMIHUDRAFT_429040; acetyl-CoA acyltransferase: EMIHUDRAFT_434807, ACAT1.
25) Butanoyl-CoA <=> Crotonoyl-CoA. Butanoyl-CoA + FAD <=> FADH2 + Crotonoyl-CoA (R01175, EC 1.3.3.6, 1.3.8.1). Catalysed by acyl-CoA oxidase: EMIHUDRAFT_436719, EMIHUDRAFT_440481; butyryl-CoA dehydrogenase: EMIHUDRAFT_437926; short-chain 2-methylacyl-CoA dehydrogenase: EMIHUDRAFT_464665.
26) Crotonoyl-CoA <=> (S)-3-Hydroxybutanoyl-CoA. (S)-3-Hydroxybutanoyl-CoA <=> Crotonoyl-CoA + H2O (R03026, EC 4.2.1.17). Catalysed by enoyl-CoA hydratase / long-chain 3-hydroxyacyl-CoA dehydrogenase: EMIHUDRAFT_239062, EMIHUDRAFT_436024, EMIHUDRAFT_442209.
27) (S)-3-Hydroxybutanoyl-CoA <=> Acetoacetyl-CoA. Reaction R01975. No gene is listed for this step.
28) Acetoacetyl-CoA <=> Acetyl-CoA. 2 Acetyl-CoA <=> CoA + Acetoacetyl-CoA (R00238, EC 2.3.1.16, 2.3.1.9). Catalysed by acetyl-CoA C-acetyltransferase: EMIHUDRAFT_429040; acetyl-CoA acyltransferase: EMIHUDRAFT_434807, ACAT1.

## Tocopherol/tocotorienol biosynthesis, homogentisate + phytyl/geranylgeranyl-PP => tocopherol/tocotorienol (module M00112, complete in this genome)
1) Phytyl diphosphate + Homogentisate <=> 2-Methyl-6-phytylquinol. Phytyl diphosphate + Homogentisate <=> 2-Methyl-6-phytylquinol + Diphosphate + CO2 (R07500, EC 2.5.1.115). Catalysed by homogentisate phytyltransferase / homogentisate geranylgeranyltransferase: EMIHUDRAFT_55059, EMIHUDRAFT_56139.
2) 2-Methyl-6-phytylquinol <=> 2,3-Dimethyl-5-phytylquinol. 2-Methyl-6-phytylquinol + S-Adenosyl-L-methionine <=> 2,3-Dimethyl-5-phytylquinol + S-Adenosyl-L-homocysteine (R07501, EC 2.1.1.295). Catalysed by MPBQ/MSBQ methyltransferase: EMIHUDRAFT_221641; MPBQ/MSBQ methyltransferase: EMIHUDRAFT_98396.
3) 2,3-Dimethyl-5-phytylquinol <=> gamma-Tocopherol (R07502, EC 5.5.1.24). Catalysed by tocopherol cyclase: EMIHUDRAFT_237937, EMIHUDRAFT_54133, EMIHUDRAFT_98577.
4) gamma-Tocopherol <=> alpha-Tocopherol. S-Adenosyl-L-methionine + gamma-Tocopherol <=> S-Adenosyl-L-homocysteine + alpha-Tocopherol (R07236, EC 2.1.1.95). Catalysed by tocopherol O-methyltransferase: EMIHUDRAFT_60986.
5) From the product of step 1: 2-Methyl-6-phytylquinol <=> delta-Tocopherol (R07503, EC 5.5.1.24). Catalysed by tocopherol cyclase: EMIHUDRAFT_237937, EMIHUDRAFT_54133, EMIHUDRAFT_98577.
6) delta-Tocopherol <=> beta-Tocopherol. delta-Tocopherol + S-Adenosyl-L-methionine <=> beta-Tocopherol + S-Adenosyl-L-homocysteine (R07504, EC 2.1.1.95). Catalysed by tocopherol O-methyltransferase: EMIHUDRAFT_60986.
7) From the substrate of step 1: Geranylgeranyl diphosphate + Homogentisate <=> 6-Geranylgeranyl-2-methylbenzene-1,4-diol. Geranylgeranyl diphosphate + Homogentisate <=> Diphosphate + 6-Geranylgeranyl-2-methylbenzene-1,4-diol + CO2 (R10708, EC 2.5.1.116). Catalysed by homogentisate phytyltransferase / homogentisate geranylgeranyltransferase: EMIHUDRAFT_55059, EMIHUDRAFT_56139.
8) 6-Geranylgeranyl-2-methylbenzene-1,4-diol <=> 6-Geranylgeranyl-2,3-dimethylbenzene-1,4-diol. S-Adenosyl-L-methionine + 6-Geranylgeranyl-2-methylbenzene-1,4-diol <=> S-Adenosyl-L-homocysteine + 6-Geranylgeranyl-2,3-dimethylbenzene-1,4-diol (R10710, EC 2.1.1.295). Catalysed by MPBQ/MSBQ methyltransferase: EMIHUDRAFT_221641; MPBQ/MSBQ methyltransferase: EMIHUDRAFT_98396.
9) 6-Geranylgeranyl-2,3-dimethylbenzene-1,4-diol <=> gamma-Tocotrienol. gamma-Tocotrienol <=> 6-Geranylgeranyl-2,3-dimethylbenzene-1,4-diol (R10624, EC 5.5.1.24). Catalysed by tocopherol cyclase: EMIHUDRAFT_237937, EMIHUDRAFT_54133, EMIHUDRAFT_98577.
10) gamma-Tocotrienol <=> alpha-Tocotrienol. S-Adenosyl-L-methionine + gamma-Tocotrienol <=> S-Adenosyl-L-homocysteine + alpha-Tocotrienol (R10491, EC 2.1.1.95). Catalysed by tocopherol O-methyltransferase: EMIHUDRAFT_60986.
11) From the product of step 7: 6-Geranylgeranyl-2-methylbenzene-1,4-diol <=> delta-Tocotrienol. delta-Tocotrienol <=> 6-Geranylgeranyl-2-methylbenzene-1,4-diol (R10623, EC 5.5.1.24). Catalysed by tocopherol cyclase: EMIHUDRAFT_237937, EMIHUDRAFT_54133, EMIHUDRAFT_98577.
12) delta-Tocotrienol <=> beta-Tocotrienol. S-Adenosyl-L-methionine + delta-Tocotrienol <=> S-Adenosyl-L-homocysteine + beta-Tocotrienol (R10492, EC 2.1.1.95). Catalysed by tocopherol O-methyltransferase: EMIHUDRAFT_60986.

## Heme biosynthesis, plants and bacteria, glutamate => heme (module M00121, complete in this genome)
1) L-Glutamate <=> L-Glutamyl-tRNA(Glu). tRNA(Glu) + L-Glutamate + ATP <=> L-Glutamyl-tRNA(Glu) + Diphosphate + AMP (R05578, EC 6.1.1.17). Catalysed by glutamyl-tRNA synthetase: EMIHUDRAFT_416006, EMIHUDRAFT_470533.
2) L-Glutamyl-tRNA(Glu) <=> (S)-4-Amino-5-oxopentanoate. L-Glutamyl-tRNA(Glu) + NADPH + H+ <=> (S)-4-Amino-5-oxopentanoate + tRNA(Glu) + NADP+ (R04109, EC 1.2.1.70). Catalysed by glutamyl-tRNA reductase: EMIHUDRAFT_456638, EMIHUDRAFT_462917.
3) (S)-4-Amino-5-oxopentanoate <=> 5-Aminolevulinate. 5-Aminolevulinate <=> (S)-4-Amino-5-oxopentanoate (R02272, EC 5.4.3.8). Catalysed by glutamate-1-semialdehyde 2,1-aminomutase: GSA1 (EMIHUDRAFT_437052).
4) 5-Aminolevulinate <=> Porphobilinogen. 2 5-Aminolevulinate <=> Porphobilinogen + 2 H2O (R00036, EC 4.2.1.24). Catalysed by porphobilinogen synthase: EMIHUDRAFT_448062.
5) Porphobilinogen <=> Hydroxymethylbilane. 4 Porphobilinogen + H2O <=> Hydroxymethylbilane + 4 Ammonia (R00084, EC 2.5.1.61). Catalysed by hydroxymethylbilane synthase: EMIHUDRAFT_423968.
6) Hydroxymethylbilane <=> Uroporphyrinogen III. Hydroxymethylbilane <=> Uroporphyrinogen III + H2O (R03165, EC 4.2.1.75). Catalysed by uroporphyrinogen-III synthase: EMIHUDRAFT_54852, EMIHUDRAFT_54867.
7) Uroporphyrinogen III <=> Coproporphyrinogen III. Uroporphyrinogen III <=> Coproporphyrinogen III + 4 CO2 (R03197, EC 4.1.1.37). Catalysed by uroporphyrinogen decarboxylase: UROD1 (EMIHUDRAFT_361296), UROD2 (EMIHUDRAFT_435069).
8) Coproporphyrinogen III <=> Protoporphyrinogen IX. Coproporphyrinogen III + Oxygen <=> Protoporphyrinogen IX + 2 CO2 + 2 H2O (R03220, EC 1.3.3.3). Catalysed by coproporphyrinogen III oxidase: CPO (EMIHUDRAFT_432924), EMIHUDRAFT_61042.
9) Protoporphyrinogen IX <=> Protoporphyrin. Protoporphyrinogen IX + 3 Oxygen <=> Protoporphyrin + 3 Hydrogen peroxide (R03222, EC 1.3.3.4). Catalysed by protoporphyrinogen/coproporphyrinogen III oxidase: EMIHUDRAFT_450126, EMIHUDRAFT_463658, EMIHUDRAFT_74870.
10) Protoporphyrin <=> Heme. Protoporphyrin + Fe2+ <=> Heme + 2 H+ (R00310, EC 4.98.1.1). Catalysed by protoporphyrin/coproporphyrin ferrochelatase: EMIHUDRAFT_419645, EMIHUDRAFT_452759, EMIHUDRAFT_456245, EMIHUDRAFT_53434.

## C5 isoprenoid biosynthesis, non-mevalonate pathway (module M00096, complete in this genome)
1) D-Glyceraldehyde 3-phosphate + Pyruvate <=> 1-Deoxy-D-xylulose 5-phosphate. Pyruvate + D-Glyceraldehyde 3-phosphate <=> 1-Deoxy-D-xylulose 5-phosphate + CO2 (R05636, EC 2.2.1.7). Catalysed by 1-deoxy-D-xylulose-5-phosphate synthase: EMIHUDRAFT_440786.
2) 1-Deoxy-D-xylulose 5-phosphate <=> 2-C-Methyl-D-erythritol 4-phosphate. 2-C-Methyl-D-erythritol 4-phosphate + NADP+ <=> 1-Deoxy-D-xylulose 5-phosphate + NADPH + H+ (R05688, EC 1.1.1.267). Catalysed by 1-deoxy-D-xylulose-5-phosphate reductoisomerase: DXPR1 (EMIHUDRAFT_68547).
3) 2-C-Methyl-D-erythritol 4-phosphate <=> 4-(Cytidine 5'-diphospho)-2-C-methyl-D-erythritol. 2-C-Methyl-D-erythritol 4-phosphate + CTP <=> 4-(Cytidine 5'-diphospho)-2-C-methyl-D-erythritol + Diphosphate (R05633, EC 2.7.7.60). Catalysed by 2-C-methyl-D-erythritol 4-phosphate cytidylyltransferase: EMIHUDRAFT_443903.
4) 4-(Cytidine 5'-diphospho)-2-C-methyl-D-erythritol <=> 2-Phospho-4-(cytidine 5'-diphospho)-2-C-methyl-D-erythritol. 4-(Cytidine 5'-diphospho)-2-C-methyl-D-erythritol + ATP <=> 2-Phospho-4-(cytidine 5'-diphospho)-2-C-methyl-D-erythritol + ADP (R05634, EC 2.7.1.148). Catalysed by 4-diphosphocytidyl-2-C-methyl-D-erythritol kinase: EMIHUDRAFT_461009.
5) 2-Phospho-4-(cytidine 5'-diphospho)-2-C-methyl-D-erythritol <=> 2-C-Methyl-D-erythritol 2,4-cyclodiphosphate. 2-Phospho-4-(cytidine 5'-diphospho)-2-C-methyl-D-erythritol <=> 2-C-Methyl-D-erythritol 2,4-cyclodiphosphate + CMP (R05637, EC 4.6.1.12). Catalysed by 2-C-methyl-D-erythritol 2,4-cyclodiphosphate synthase: EMIHUDRAFT_122012, EMIHUDRAFT_196709.
6) 2-C-Methyl-D-erythritol 2,4-cyclodiphosphate <=> 1-Hydroxy-2-methyl-2-butenyl 4-diphosphate. 2-C-Methyl-D-erythritol 2,4-cyclodiphosphate + 2 Reduced ferredoxin <=> 1-Hydroxy-2-methyl-2-butenyl 4-diphosphate + H2O + 2 Oxidized ferredoxin (R08689, EC 1.17.7.1). Catalysed by (E)-4-hydroxy-3-methylbut-2-enyl-diphosphate synthase: EMIHUDRAFT_118009, EMIHUDRAFT_442353. Alternatively: 1-Hydroxy-2-methyl-2-butenyl 4-diphosphate + H2O + Oxidized flavodoxin <=> 2-C-Methyl-D-erythritol 2,4-cyclodiphosphate + Reduced flavodoxin (R10859, EC 1.17.7.3). Catalysed by (E)-4-hydroxy-3-methylbut-2-enyl-diphosphate synthase: EMIHUDRAFT_118009, EMIHUDRAFT_442353.
7) 1-Hydroxy-2-methyl-2-butenyl 4-diphosphate <=> Isopentenyl diphosphate. 1-Hydroxy-2-methyl-2-butenyl 4-diphosphate + 2 Reduced ferredoxin + 2 H+ <=> Isopentenyl diphosphate + 2 Oxidized ferredoxin + H2O (R05884, EC 1.17.7.4). Catalysed by 4-hydroxy-3-methylbut-2-en-1-yl diphosphate reductase: EMIHUDRAFT_112566, HMBPR1 (EMIHUDRAFT_632075).
8) Isopentenyl diphosphate <=> Dimethylallyl diphosphate (R01123, EC 5.3.3.2). Catalysed by isopentenyl-diphosphate Delta-isomerase: EMIHUDRAFT_68652.

## Lysine biosynthesis, DAP aminotransferase pathway, aspartate => lysine (module M00527, complete in this genome)
1) L-Aspartate <=> 4-Phospho-L-aspartate. ATP + L-Aspartate <=> ADP + 4-Phospho-L-aspartate (R00480, EC 2.7.2.4). Catalysed by aspartate kinase: EMIHUDRAFT_71644, EMIHUDRAFT_75153; bifunctional aspartokinase / homoserine dehydrogenase 1: EMIHUDRAFT_456186.
2) 4-Phospho-L-aspartate <=> L-Aspartate 4-semialdehyde. L-Aspartate 4-semialdehyde + Orthophosphate + NADP+ <=> 4-Phospho-L-aspartate + NADPH + H+ (R02291, EC 1.2.1.11). Catalysed by aspartate-semialdehyde dehydrogenase: EMIHUDRAFT_454120.
3) L-Aspartate 4-semialdehyde <=> (2S,4S)-4-Hydroxy-2,3,4,5-tetrahydrodipicolinate. L-Aspartate 4-semialdehyde + Pyruvate <=> (2S,4S)-4-Hydroxy-2,3,4,5-tetrahydrodipicolinate + H2O (R10147, EC 4.3.3.7). Catalysed by 4-hydroxy-tetrahydrodipicolinate synthase: EMIHUDRAFT_221428.
4) (2S,4S)-4-Hydroxy-2,3,4,5-tetrahydrodipicolinate <=> 2,3,4,5-Tetrahydrodipicolinate. 2,3,4,5-Tetrahydrodipicolinate + NAD+ + H2O <=> (2S,4S)-4-Hydroxy-2,3,4,5-tetrahydrodipicolinate + NADH + H+ (R04198, EC 1.17.1.8). Catalysed by 4-hydroxy-tetrahydrodipicolinate reductase: DHPR (EMIHUDRAFT_631974). Alternatively: 2,3,4,5-Tetrahydrodipicolinate + NADP+ + H2O <=> (2S,4S)-4-Hydroxy-2,3,4,5-tetrahydrodipicolinate + NADPH + H+ (R04199, EC 1.17.1.8). Catalysed by 4-hydroxy-tetrahydrodipicolinate reductase: DHPR.
5) 2,3,4,5-Tetrahydrodipicolinate <=> LL-2,6-Diaminoheptanedioate. LL-2,6-Diaminoheptanedioate + 2-Oxoglutarate <=> 2,3,4,5-Tetrahydrodipicolinate + L-Glutamate + H2O (R07613, EC 2.6.1.83). Catalysed by LL-diaminopimelate aminotransferase: EMIHUDRAFT_370252, EMIHUDRAFT_456646.
6) LL-2,6-Diaminoheptanedioate <=> meso-2,6-Diaminoheptanedioate (R02735, EC 5.1.1.7). Catalysed by diaminopimelate epimerase: EMIHUDRAFT_212438.
7) meso-2,6-Diaminoheptanedioate <=> L-Lysine. meso-2,6-Diaminoheptanedioate <=> L-Lysine + CO2 (R00451, EC 4.1.1.20). Catalysed by diaminopimelate decarboxylase: EMIHUDRAFT_438904.

## Deoxyribonucleotide biosynthesis, ADP/GDP/CDP/UDP => dATP/dGTP/dCTP/dUTP (module M00053, complete in this genome)
1) ADP <=> dADP. dADP + Thioredoxin disulfide + H2O <=> Thioredoxin + ADP (R02017, EC 1.17.4.1). Catalysed by ribonucleoside-diphosphate reductase subunit M1: EMIHUDRAFT_449248; ribonucleoside-diphosphate reductase subunit M2: EMIHUDRAFT_200748, EMIHUDRAFT_469622.
2) dADP <=> dATP. ATP + dADP <=> ADP + dATP (R01137, EC 2.7.4.6). Catalysed by nucleoside-diphosphate kinase: EMIHUDRAFT_365588, EMIHUDRAFT_60978, EMIHUDRAFT_71663, EMIHUDRAFT_73699, EMIHUDRAFT_76228.
3) New starting compound: GDP <=> dGDP. dGDP + Thioredoxin disulfide + H2O <=> GDP + Thioredoxin (R02019, EC 1.17.4.1). Catalysed by ribonucleoside-diphosphate reductase subunit M1: EMIHUDRAFT_449248; ribonucleoside-diphosphate reductase subunit M2: EMIHUDRAFT_200748, EMIHUDRAFT_469622.
4) dGDP <=> dGTP. ATP + dGDP <=> ADP + dGTP (R01857, EC 2.7.4.6). Catalysed by nucleoside-diphosphate kinase: EMIHUDRAFT_365588, EMIHUDRAFT_60978, EMIHUDRAFT_71663, EMIHUDRAFT_73699, EMIHUDRAFT_76228.
5) New starting compound: CDP <=> dCDP. dCDP + Thioredoxin disulfide + H2O <=> Thioredoxin + CDP (R02024, EC 1.17.4.1). Catalysed by ribonucleoside-diphosphate reductase subunit M1: EMIHUDRAFT_449248; ribonucleoside-diphosphate reductase subunit M2: EMIHUDRAFT_200748, EMIHUDRAFT_469622.
6) dCDP <=> dCTP. ATP + dCDP <=> ADP + dCTP (R02326, EC 2.7.4.6). Catalysed by nucleoside-diphosphate kinase: EMIHUDRAFT_365588, EMIHUDRAFT_60978, EMIHUDRAFT_71663, EMIHUDRAFT_73699, EMIHUDRAFT_76228.
7) New starting compound: UDP <=> dUDP. dUDP + Thioredoxin disulfide + H2O <=> Thioredoxin + UDP (R02018, EC 1.17.4.1). Catalysed by ribonucleoside-diphosphate reductase subunit M1: EMIHUDRAFT_449248; ribonucleoside-diphosphate reductase subunit M2: EMIHUDRAFT_200748, EMIHUDRAFT_469622.
8) dUDP <=> dUTP. ATP + dUDP <=> ADP + dUTP (R02331, EC 2.7.4.6). Catalysed by nucleoside-diphosphate kinase: EMIHUDRAFT_365588, EMIHUDRAFT_60978, EMIHUDRAFT_71663, EMIHUDRAFT_73699, EMIHUDRAFT_76228.

## Gluconeogenesis, oxaloacetate => fructose-6P (module M00003, complete in this genome)
1) Oxaloacetate <=> Phosphoenolpyruvate. ATP + Oxaloacetate <=> ADP + Phosphoenolpyruvate + CO2 (R00341, EC 4.1.1.49). Catalysed by phosphoenolpyruvate carboxykinase (ATP): PEPCK_2 (EMIHUDRAFT_436758), PEPCK_1 (EMIHUDRAFT_444355).
2) Phosphoenolpyruvate <=> 2-Phospho-D-glycerate. 2-Phospho-D-glycerate <=> Phosphoenolpyruvate + H2O (R00658, EC 4.2.1.11). Catalysed by enolase 1/2/3: EMIHUDRAFT_100158, ENO1 (EMIHUDRAFT_290046), EMIHUDRAFT_420746, EMIHUDRAFT_445376, EMIHUDRAFT_454452, EMIHUDRAFT_465926.
3) 2-Phospho-D-glycerate <=> 3-Phospho-D-glycerate (R01518, EC 5.4.2.11, 5.4.2.12). Catalysed by 2,3-bisphosphoglycerate-dependent phosphoglycerate mutase: gpmA (EMIHUDRAFT_110650), EMIHUDRAFT_244271, EMIHUDRAFT_253437, EMIHUDRAFT_374382, EMIHUDRAFT_428475, EMIHUDRAFT_428531, PGAM (EMIHUDRAFT_44675), EMIHUDRAFT_456563; 2,3-bisphosphoglycerate-independent phosphoglycerate mutase: PGMI1 (EMIHUDRAFT_435848).
